# Pyruvate metabolism - Bacillus amyloliquefaciens TA208
KEGG pathway baz00620
Organism: Bacillus amyloliquefaciens TA208 (Prokaryotes > Bacteria > Bacilli > Bacillus)
Derived from the reference map by orthology, which does not show that the pathway is active here.
Class: Metabolism > Carbohydrate metabolism

[Pyruvate oxidation, pyruvate => acetyl-CoA (module M00307, complete in this genome)]
Step 1: Pyruvate + Thiamin diphosphate => 2-(alpha-Hydroxyethyl)thiamine diphosphate. Pyruvate + Thiamin diphosphate <=> 2-(alpha-Hydroxyethyl)thiamine diphosphate + CO2 (R00014, EC 1.2.4.1). Catalysed by pyruvate dehydrogenase E1 component subunit alpha: pdhA (BAMTA208_09855); pyruvate dehydrogenase E1 component subunit beta: pdhB (BAMTA208_09850).
Step 2: 2-(alpha-Hydroxyethyl)thiamine diphosphate + Enzyme N6-(lipoyl)lysine <=> [Dihydrolipoyllysine-residue acetyltransferase] S-acetyldihydrolipoyllysine + Thiamin diphosphate (R03270, EC 1.2.4.1). Catalysed by pyruvate dehydrogenase E1 component subunit alpha: pdhA; pyruvate dehydrogenase E1 component subunit beta: pdhB.
Step 3: [Dihydrolipoyllysine-residue acetyltransferase] S-acetyldihydrolipoyllysine <=> Acetyl-CoA + Enzyme N6-(dihydrolipoyl)lysine. Acetyl-CoA + Enzyme N6-(dihydrolipoyl)lysine <=> CoA + [Dihydrolipoyllysine-residue acetyltransferase] S-acetyldihydrolipoyllysine (R02569, EC 2.3.1.12). Catalysed by pyruvate dehydrogenase E2 component (dihydrolipoyllysine-residue acetyltransferase): acoC (BAMTA208_03755), pdhC (BAMTA208_09845).
* Alternative to steps 1-3: Pyruvate => Acetyl-CoA. Pyruvate + CoA + NAD+ <=> Acetyl-CoA + CO2 + NADH + H+ (R00209, EC 1.2.1.104). Catalysed by pyruvate dehydrogenase E1 component subunit alpha: pdhA; pyruvate dehydrogenase E1 component subunit beta: pdhB; dihydrolipoyl dehydrogenase: acoL (BAMTA208_03760), lpdV (BAMTA208_12335), pdhD (BAMTA208_09840); pyruvate dehydrogenase E2 component (dihydrolipoyllysine-residue acetyltransferase): acoC, pdhC.
Step 4: Enzyme N6-(dihydrolipoyl)lysine <=> Enzyme N6-(lipoyl)lysine. Enzyme N6-(dihydrolipoyl)lysine + NAD+ <=> Enzyme N6-(lipoyl)lysine + NADH + H+ (R07618, EC 1.8.1.4). Catalysed by dihydrolipoyl dehydrogenase: acoL, lpdV, pdhD.

[Phosphate acetyltransferase-acetate kinase pathway, acetyl-CoA => acetate (module M00579, complete in this genome)]
Step 1: Acetyl-CoA <=> Acetyl phosphate. Acetyl-CoA + Orthophosphate <=> CoA + Acetyl phosphate (R00230, EC 2.3.1.8). Catalysed by phosphate acetyltransferase: eutD (BAMTA208_19060).
Step 2: Acetyl phosphate <=> Acetate. ATP + Acetate <=> ADP + Acetyl phosphate (R00315, EC 2.7.2.1). Catalysed by acetate kinase: ackA (BAMTA208_14435).

[Further reactions]
* Oxaloacetate <=> (S)-Malate. (S)-Malate + NAD+ <=> Oxaloacetate + NADH + H+ (R00342, EC 1.1.1.37). Catalysed by malate dehydrogenase: mdh (BAMTA208_14305).
* Phosphoenolpyruvate => Pyruvate. ATP + Pyruvate <=> ADP + Phosphoenolpyruvate (R00200, EC 2.7.1.40). Catalysed by pyruvate kinase: pyk (BAMTA208_14340).
* Pyruvate => Acetyl phosphate. Pyruvate + Orthophosphate + Oxygen <=> Acetyl phosphate + Hydrogen peroxide + CO2 (R00207, EC 1.2.3.3). Catalysed by pyruvate oxidase: ydaP (BAMTA208_02025).
* Acetyl phosphate => Acetate. Acetyl phosphate + H2O <=> Acetate + Orthophosphate (R00317, EC 3.6.1.7). Catalysed by acylphosphatase: yflL (BAMTA208_03470).
* Acetate <=> Acetyl adenylate. ATP + Acetate <=> Diphosphate + Acetyl adenylate (R00316, EC 6.2.1.1). Catalysed by acetyl-CoA synthetase: ytcI (BAMTA208_14480), acsA (BAMTA208_14600).
* Acetyl adenylate <=> Acetyl-CoA. Acetyl adenylate + CoA <=> AMP + Acetyl-CoA (R00236, EC 6.2.1.1). Catalysed by acetyl-CoA synthetase: ytcI, acsA.
* Acetyl-CoA => Acetoacetyl-CoA. 2 Acetyl-CoA <=> CoA + Acetoacetyl-CoA (R00238, EC 2.3.1.9). Catalysed by acetyl-CoA C-acetyltransferase: yhfS (BAMTA208_04850), mmgA (BAMTA208_12390).
* (S)-Malate <=> Pyruvate. (S)-Malate + NAD+ <=> Pyruvate + CO2 + NADH + H+ (R00214, EC 1.1.1.38). Catalysed by malate dehydrogenase (oxaloacetate-decarboxylating): malS (BAMTA208_14695), mleA (BAMTA208_12060), maeA (BAMTA208_18770), ytsJ (BAMTA208_14365).
* Pyruvate => Oxaloacetate. ATP + Pyruvate + HCO3- <=> ADP + Orthophosphate + Oxaloacetate (R00344, EC 6.4.1.1). Catalysed by pyruvate carboxylase: pycA (BAMTA208_09725).
* Acetyl-CoA => Malonyl-CoA. ATP + Acetyl-CoA + HCO3- <=> ADP + Orthophosphate + Malonyl-CoA (R00742, EC 6.4.1.2). Catalysed by acetyl-CoA carboxylase, biotin carboxylase subunit: accC (BAMTA208_12520), yngHA (BAMTA208_07845); acetyl-CoA carboxylase carboxyl transferase subunit alpha: accA (BAMTA208_14350); acetyl-CoA carboxylase carboxyl transferase subunit beta: accD (BAMTA208_14355); acetyl-CoA carboxylase biotin carboxyl carrier protein: accB (BAMTA208_12525), BAMTA208_07850.
* Acetyl-CoA => alpha-Isopropylmalate. alpha-Isopropylmalate + CoA <=> Acetyl-CoA + 3-Methyl-2-oxobutanoic acid + H2O (R01213, EC 2.3.3.13). Catalysed by 2-isopropylmalate synthase: leuA (BAMTA208_13885).
* Oxaloacetate <=> Phosphoenolpyruvate. ATP + Oxaloacetate <=> ADP + Phosphoenolpyruvate + CO2 (R00341, EC 4.1.1.49). Catalysed by phosphoenolpyruvate carboxykinase (ATP): pckA (BAMTA208_14975).
* Phosphoenolpyruvate => Pyruvate. Nucleoside triphosphate + Pyruvate <=> NDP + Phosphoenolpyruvate (R02320, EC 2.7.1.40). Catalysed by pyruvate kinase: pyk.
* (S)-Malate <=> Fumarate. (S)-Malate <=> Fumarate + H2O (R01082, EC 4.2.1.2). Catalysed by fumarate hydratase, class II: fumC (BAMTA208_16720).
* (S)-Lactate => Acetate. (S)-Lactate + Oxygen <=> Acetate + CO2 + H2O (R00319, EC 1.13.12.4). Catalysed by lactate 2-monooxygenase: lldA (BAMTA208_07170).
* (S)-Lactate <=> Pyruvate. (S)-Lactate + NAD+ <=> Pyruvate + NADH + H+ (R00703, EC 1.1.1.27). Catalysed by L-lactate dehydrogenase: ldh (BAMTA208_01405).
* Ethanol <=> Acetaldehyde. Ethanol + NADP+ <=> Acetaldehyde + NADPH + H+ (R00746, EC 1.1.1.2). Catalysed by alcohol dehydrogenase (NADP+): adhA (BAMTA208_02480).
* Acetaldehyde <=> Acetate. Acetaldehyde + NAD+ + H2O <=> Acetate + NADH + H+ (R00710, EC 1.2.1.3). Catalysed by aldehyde dehydrogenase (NAD+): dhaS (BAMTA208_07510), aldX (BAMTA208_20080).
* Ethanol <=> Acetaldehyde. Ethanol + NAD+ <=> Acetaldehyde + NADH + H+ (R00754, EC 1.1.1.1). Catalysed by S-(hydroxymethyl)glutathione dehydrogenase / alcohol dehydrogenase: adhB (BAMTA208_02545), BAMTA208_01520; alcohol dehydrogenase, propanol-preferring: BAMTA208_08285.
* (R)-S-Lactoylglutathione => (R)-Lactate. (R)-S-Lactoylglutathione + H2O <=> Glutathione + (R)-Lactate (R01736, EC 3.1.2.6). Catalysed by hydroxyacylglutathione hydrolase: yqgX (BAMTA208_12740).
* Methylglyoxal <=> (S)-Lactaldehyde. (S)-Lactaldehyde + NADP+ <=> Methylglyoxal + NADPH + H+ (R02260, EC 1.1.1.283). Catalysed by methylglyoxal/glyoxal reductase: yvgN (BAMTA208_16930), ytbE (BAMTA208_14265).
* (R)-S-Lactoylglutathione <=> Methylglyoxal. (R)-S-Lactoylglutathione <=> Glutathione + Methylglyoxal (R02530, EC 4.4.1.5). Catalysed by lactoylglutathione lyase: ywbC (BAMTA208_19440), yyaH (BAMTA208_20560), BAMTA208_07280, yetH (BAMTA208_03240).

[Other genes on the map]
* yvcT (BAMTA208_17605): 2-hydroxyacid dehydrogenase [K00090; EC 1.1.1.79, 1.1.1.81, 1.1.1.215]

[Modules complete in this genome]
* Phosphate acetyltransferase-acetate kinase pathway, acetyl-CoA => acetate (M00579)
* Pyruvate oxidation, pyruvate => acetyl-CoA (M00307)
